One subsystem of Gut microbiome atlas model msp_0110, a genome-scale metabolic model of Bilophila wadsworthia (metagenomic species pangenome msp_0110): 4 reactions.
The model file names no subsystems; reactions are grouped by the subsystem or pathway that their identifiers have in BiGG, VMH, KEGG or MetaCyc, so a group may be only a fragment of its pathway.

1. 4-Hydroxybenzoate carboxy-lyase, EC 4.1.1.61
   H+ + 4-Hydroxybenzoate => CO2 + Phenol  (cytosol)

2. 4-Nitrophenyl phosphate phosphohydrolase, EC 3.1.3.1, 3.1.3.2, 3.1.3.41
   H2O + 4-Nitrophenyl phosphate => Phosphate + H+ + PNP  (cytosol)

3. NADPH:p-benzoquinone oxidoreductase, EC 1.6.5.6, 1.6.5.2
   NADPH + H+ + Chinone => NADP + Quinol  (cytosol)

4. Acylamide aminohydrolase, EC 3.5.1.4
   H2O + Benzamide => NH3 + Benzoate  (cytosol)

Subsystem: Aminobenzoate degradation